Lipopolysaccharide biosynthesis in Streptococcus mutans NFSM1
Subsystem of AGORA2 Streptococcus mutans NFSM1, a genome-scale metabolic model of Streptococcus mutans NFSM1, version 2.01. It holds 4 reactions and 6 genes.

- glucosyl-galactosyl-glucosyl-inner core oligosaccharide lipid A + UDPglucose -> glucosyl-glucosyl-galactosyl-glucosyl-inner core oligosaccharide lipid A + proton + UDP in the cytosol. glucosyltransferase III (LPS core synthesis) (EC 2.4.1.-), encoded by SMU68_RS02670.
- hydrogenphosphate + Sucrose <-> D-Fructose + D-Glucose 1-phosphate in the cytosol. Glucosyltransferase IV, reversible (EC 2.4.1.-), encoded by SMU68_RS02200 or WP_002285558.1.
- CTP + 3-Deoxy-D-manno-2-octulosonate -> CMP-3-deoxy-D-manno-octulosonate + Diphosphate in the cytosol. 3-deoxy-manno-octulosonate cytidylyltransferase (EC 2.7.7.38), encoded by SMU68_RS07625 or I6L88_RS00795.
- dTDP-4-dehydro-6-deoxy-L-mannose(2-) + proton + Nicotinamide adenine dinucleotide phosphate - reduced <-> dTDP-L-rhamnose + Nicotinamide adenine dinucleotide phosphate in the cytosol. dTDP-4-dehydrorhamnose reductase, reversible (EC 1.1.1.133), encoded by SMU68_RS07845 or SMU68_RS07845.

Genes: SMU68_RS02670, SMU68_RS02200, WP_002285558.1, SMU68_RS07625, I6L88_RS00795, SMU68_RS07845